bin_101 (hariszaf/microbetag): Murein Biosynthesis
Organism: an organism or community that the file does not name
8 reactions and 4 genes.
The model file names no subsystems; reactions are grouped by the subsystem or pathway that their identifiers have in BiGG, VMH, KEGG or MetaCyc, so a group may be only a fragment of its pathway.

1. N-Acetylneuraminate pyruvate-lyase, EC 2.5.1.56
   N-Acetyl-D-mannosamine + H2O + Phosphoenolpyruvate <=> N-Acetylneuraminate + Phosphate  (cytosol)

2. Murein polymerizing transglycosylase
   2 Undecaprenyl-diphospho-N-acetylmuramoyl-(N-acetylglucosamine)-L-ala-D-glu-meso-2,6-diaminopimeloyl-D-ala-D-ala [cytosol] => 2 H+ [cytosol] + Two linked disacharide pentapeptide murein units (uncrosslinked, middle of chain) [periplasm] + 2 Undecaprenyl diphosphate [cytosol]
   Genes: bin_101_peg_1223 or bin_101_peg_647 or (bin_101_peg_647 and bin_101_peg_95)

3. Murein crosslinking transpeptidase 1A:(A2pm->D-ala) (periplasm)
   Two linked disacharide pentapeptide murein units (uncrosslinked, middle of chain) => D-Alanine + Two disacharide linked murein units, pentapeptide crosslinked tetrapeptide (A2pm->D-ala) (middle of chain)  (periplasm)

4. Murein D,D-carboxypeptidase (murein5px4p) (periplasm), EC 3.4.16.4
   H2O + Two disacharide linked murein units, pentapeptide crosslinked tetrapeptide (A2pm->D-ala) (middle of chain) => D-Alanine + Two disacharide linked murein units, tetrapeptide corsslinked tetrapeptide (A2pm->D-ala) (middle of chain)  (periplasm)
   Genes: bin_101_peg_711

5. Murein D,D-carboxypeptidase (murein5p5p) (periplasm), EC 3.4.16.4
   H2O + Two linked disacharide pentapeptide murein units (uncrosslinked, middle of chain) => D-Alanine + Two linked disacharide pentapeptide and tetrapeptide murein units (uncrosslinked, middle of chain)  (periplasm)
   Genes: bin_101_peg_711

6. Murein D,D-carboxypeptidase (murein5p4p) (periplasm), EC 3.4.16.4
   H2O + Two linked disacharide pentapeptide and tetrapeptide murein units (uncrosslinked, middle of chain) => D-Alanine + Two linked disacharide tetrapeptide murein units (uncrosslinked, middle of chain)  (periplasm)
   Genes: bin_101_peg_711

7. Murein L,D-carboxypeptidase (murein5p5p) (periplasm), EC 3.4.17.13
   H2O + Two linked disacharide pentapeptide murein units (uncrosslinked, middle of chain) => D-Alanyl-D-alanine + Two linked disacharide pentapeptide and tripeptide murein units (uncrosslinked, middle of chain)  (periplasm)

8. Murein D,D-carboxypeptidase (murein5p3p) (periplasm), EC 3.4.16.4
   H2O + Two linked disacharide pentapeptide and tripeptide murein units (uncrosslinked, middle of chain) => D-Alanine + Two linked disacharide tetrapeptide and tripeptide murein units (uncrosslinked, middle of chain)  (periplasm)
   Genes: bin_101_peg_711

Genes: bin_101_peg_711, bin_101_peg_1223, bin_101_peg_647, bin_101_peg_95